Cholesterol metabolism in Acinetobacter baumannii AB 2008 15 71
Subsystem of AGORA2 Acinetobacter baumannii AB 2008 15 71, a genome-scale metabolic model of Acinetobacter baumannii AB 2008 15 71, version 2.01. It holds 3 reactions and 2 genes.

reaction | equation | compartment | EC | gene rule | PMID
Dimethylallyltranstransferase | Dimethylallyl diphosphate + Isopentenyl diphosphate → Geranyl diphosphate + Diphosphate | cytosol | 2.5.1.1 | unknown genes and Acinetobacter_baumannii_AB_2008_15_71__.RAST.CDS.2452 | -
Geranyltranstransferase | Geranyl diphosphate + Isopentenyl diphosphate → Farnesyl diphosphate + Diphosphate | cytosol | 2.5.1.10 | Acinetobacter_baumannii_AB_2008_15_71__.RAST.CDS.2452 and unknown genes | -
Farnesyltranstransferase (Trans, Trans, Cis-Geranylgeranyl Diphosphate-Generating) | Farnesyl diphosphate + Isopentenyl diphosphate → Diphosphate + trans,trans,cis-Geranylgeranyl diphosphate | cytosol | 2.5.1.- | Acinetobacter_baumannii_AB_2008_15_71__.RAST.CDS.350 | -